Tyrosine metabolism in Escherichia coli KTE86
Subsystem of AGORA2 Escherichia coli KTE86, a genome-scale metabolic model of Escherichia coli KTE86, version 2.01. It holds 9 reactions and 23 genes.

- 3,4-Dihydroxymandelaldehyde + H+ + NADH <-> 3,4-Dihydroxyphenylethyleneglycol + NAD+ in the cytosol. 3, 4-Dihydroxyphenylethyleneglycol:NAD+ Oxidoreductase (EC 1.1.1.1), encoded by WP_000737378.1 or WP_001519241.1 or A1W5_RS14085 or WP_000234751.1 or A1W5_RS00480 or A1W5_RS01985 or A1W5_RS20835 or WP_001058819.1 or A1W5_RS15820 or A1W5_RS13215 or A1W5_RS19150.
- L-Arogenate + NAD+ <-> CO2 + NADH + L-tyrosine in the cytosol. Arogenate dehydrogenase (NAD+) (EC 1.3.1.43), encoded by 1182691.3.2981_10_23.peg.
- S-Adenosyl-L-methionine + NADPH + L-tyrosine <-> 5-Deoxyadenosine + H+ + Iminoglycine + L-methionine + NADP+ + p-Cresol in the cytosol. 2-iminoacetate synthase, encoded by 1182691.3.4605.peg.
- 2-Oxoglutarate + L-tyrosine <-> 3-(4-hydroxyphenyl)pyruvate + L-glutamate in the cytosol. Tyrosine Transaminase (EC 2.6.1.1, 2.6.1.5, 2.6.1.57, 2.6.1.9), encoded by 1182691.3.1132_21.peg or 1182691.3.1229_21.peg or 1182691.3.2432_20.peg or 1182691.3.4678_16.peg or 1182691.3.483_21.peg or 1182691.3.89_21.peg.
- 3-(4-hydroxyphenyl)pyruvate + O2 -> CO2 + homogentisate in the cytosol. 4-Hydroxyphenylpyruvate:Oxygen Oxidoreductase (EC 1.13.11.27), encoded by A1W5_RS16115 or A1W5_RS16115.
- 2 3-(4-hydroxyphenyl)pyruvate + O2 -> 2 4-hydroxyphenylacetate + 2 CO2 in the cytosol. 4-Hydroxyphenylpyruvate:oxygen oxidoreductase (decarboxylating), encoded by WP_000815373.1.
- Maleylpyruvate <-> 3-Fumarylpyruvate in the cytosol. 3-Maleylpyruvate cis-trans-isomerase, encoded by WP_000861339.1.
- NAD+ + Prephenate -> 3-(4-hydroxyphenyl)pyruvate + CO2 + NADH in the cytosol. prephenate dehydrogenase (EC 1.3.1.12), encoded by 1182691.3.2981_10_23.peg.
- NADP+ + Prephenate -> 3-(4-hydroxyphenyl)pyruvate + CO2 + NADPH in the cytosol. PrephenateNADP+ oxidoreductase(decarboxylating) (EC 1.3.1.13), encoded by A1W5_RS07585.